chitin degradation II (Vibrio) in Stanieria cyanosphaera
Subsystem of Stanieria-Cyanosphaera (paromita98/RECONSTRUCTION-OF-GENOME-SCALE-METABOLIC-MODEL), a genome-scale metabolic model of Stanieria cyanosphaera. It holds 8 reactions.

1. chitobiose N-acetylglucosaminohydrolase (rxn00016_c0), EC 3.2.1.52, 3.2.1.29, 3.2.1.30
   H2O + Chitobiose => 2 N-Acetyl-D-glucosamine  (cytosol)

2. beta-D-Galactosyl-1,4-beta-D-glucosylceramide N-acetylhexosaminohydrolase (rxn02495_c0), EC 3.2.1.52, 3.2.1.29, 3.2.1.30
   H2O + GA2 => N-Acetyl-D-chondrosamine + LacCer  (cytosol)

3. Trihexosylceramide N-acetylhexosaminohydrolase (rxn02922_c0), EC 3.2.1.52, 3.2.1.29, 3.2.1.30
   H2O + Globoside => N-Acetyl-D-chondrosamine + Trihexosylceramide  (cytosol)

4. N-Acetyl-D-galactosaminyl-(N-acetylneuraminyl)-D-galactosyl-D- glucosylceramide N-acetylhexosaminohydrolase (rxn06737_c0), EC 3.2.1.52, 3.2.1.29, 3.2.1.30
   H2O + GM2 => N-Acetyl-D-chondrosamine + GM3  (cytosol)

5. chitobiose N-acetylglucosaminohydrolase (rxn15005_c0), EC 3.2.1.52, 3.2.1.29, 3.2.1.30
   H2O + Chitobiose => 2 N-Acetyl-beta-D-glucosamine  (cytosol)

6. beta-D-Galactosyl-1,4-beta-D-glucosylceramide N-acetylhexosaminohydrolase (rxn15406_c0), EC 3.2.1.52, 3.2.1.29, 3.2.1.30
   H2O + GA2 => LacCer + N-Acetyl-beta-D-galactosamine  (cytosol)

7. Trihexosylceramide N-acetylhexosaminohydrolase (rxn15451_c0), EC 3.2.1.52, 3.2.1.29, 3.2.1.30
   H2O + Globoside => Trihexosylceramide + N-Acetyl-beta-D-galactosamine  (cytosol)

8. N-Acetyl-D-galactosaminyl-(N-acetylneuraminyl)-D-galactosyl-D- glucosylceramide N-acetylhexosaminohydrolase (rxn15478_c0), EC 3.2.1.52, 3.2.1.29, 3.2.1.30
   H2O + GM2 => GM3 + N-Acetyl-beta-D-galactosamine  (cytosol)